One subsystem of Agrobacterium tumefaciens str. C58 SEED model (migp11/consistency-analysis), a genome-scale metabolic model of Agrobacterium fabrum str. C58: 10 reactions and 9 genes.

- H2O + ADPribose -> AMP + ribose-5-phosphate in the cytosol. ADPribose ribophosphohydrolase (EC 3.6.1.13), encoded by peg.2157.
- H2O + Nicotinamide -> NH3 + Niacin in the cytosol. Nicotinamide amidohydrolase (EC 3.5.1.19), encoded by peg.432.
- PPi + Nicotinate ribonucleotide <-> H+ + PRPP + Niacin in the cytosol. Nicotinate D-ribonucleotide:pyrophosphate phosphoribosyltransferase (EC 2.4.2.11), encoded by peg.978.
- 2 H+ + PRPP + Quinolinate -> CO2 + PPi + Nicotinate ribonucleotide in the cytosol. Nicotinate-nucleotide:pyrophosphate phosphoribosyltransferase (EC 2.4.2.19), encoded by peg.3560.
- ATP + Nicotinate ribonucleotide <-> PPi + Deamido-NAD in the cytosol. ATP:nicotinamide-nucleotide adenylyltransferase (EC 2.7.7.1), encoded by peg.2067.
- ATP + NH3 + Deamido-NAD -> NAD + PPi + AMP in the cytosol. Deamino-NAD+:ammonia ligase (AMP-forming) (EC 6.3.1.5), encoded by peg.2705.
- H2O + ATP + L-Glutamine + Deamido-NAD -> NAD + PPi + AMP + DL-Glutaminic acid in the cytosol. Deamido-NAD+:L-glutamine amido-ligase (AMP-forming) (EC 6.3.5.1), encoded by peg.2705.
- O2 + L-Aspartate -> H2O2 + H+ + Iminoaspartate in the cytosol. L-aspartate oxidase (EC 1.4.3.16), encoded by peg.3561.
- Glycerone-phosphate + Iminoaspartate -> 2 H2O + Phosphate + H+ + Quinolinate in the cytosol. quinolinate synthase (EC 2.5.1.72), encoded by peg.3562.
- ATP + NAD <-> NADP + ADP in the cytosol. ATP:NAD+ 2'-phosphotransferase (EC 2.7.1.23), encoded by peg.1686.

Subsystem: NAD and NADP cofactor biosynthesis global